One subsystem of Lactobacillus rhamnosus strain 708_LRHA (Tjmoutinho/Lactobacillus), a genome-scale metabolic model of Lacticaseibacillus rhamnosus: 4 reactions and 3 genes.
The model file names no subsystems; reactions are grouped by the subsystem or pathway that their identifiers have in BiGG, VMH, KEGG or MetaCyc, so a group may be only a fragment of its pathway.

1. Palmitoyl-CoA:retinol O-acyltransferase, EC 2.3.1.76
   Palmitoyl-CoA + Retinol <=> CoA + Retinol palmitate  (cytosol)
   Genes: 47715__SBML_DOTnSBML_DOT__peg_._667

2. Acyl-CoA:retinol O-acyltransferase, EC 2.3.1.76
   Retinol + Acyl-CoA <=> CoA + H+ + Retinyl ester  (cytosol)
   Genes: 47715__SBML_DOTnSBML_DOT__peg_._667

3. Retinol:NAD+ oxidoreductase, EC 1.1.1.1, 1.1.1.105
   NAD + Retinol <=> NADH + H+ + Retinal  (cytosol)
   Genes: 47715__SBML_DOTnSBML_DOT__peg_._1210 or 47715__SBML_DOTnSBML_DOT__peg_._1849

4. Palmitoyl-CoA:retinol O-acyltransferase, EC 2.3.1.76
   Palmitoyl-CoA + 11-cis-Retinol <=> CoA + 11-cis-Retinyl palmitate  (cytosol)
   Genes: 47715__SBML_DOTnSBML_DOT__peg_._667

Genes: 47715__SBML_DOTnSBML_DOT__peg_._667, 47715__SBML_DOTnSBML_DOT__peg_._1210, 47715__SBML_DOTnSBML_DOT__peg_._1849

Subsystem: Retinol metabolism